Lysine biosynthesis in Helicobacter pylori UM037
Subsystem of 1321939.6 (emmamglass/PATHGENN), a genome-scale metabolic model of Helicobacter pylori UM037. It holds 10 reactions and 11 genes.
The model file names no subsystems; reactions are grouped by the subsystem or pathway that their identifiers have in BiGG, VMH, KEGG or MetaCyc, so a group may be only a fragment of its pathway.
The model names genes by KEGG entries, such as hpyi:K750_05430. These are probably homologs, not this organism's own genes.

- Succinyl-CoA + tetrahydrodipicolinate + H2O <=> N-Succinyl-L-2-amino-6-oxopimelate + CoA in the cytosol. Succinyl-Coa:2,3,4,5-Tetrahydropyridine-2,6-Dicarboxylate N-Succinyltransferase (EC 2.3.1.117), encoded by hpyi:K750_05430.
- 2-Oxoglutarate + N-Succinyl-L-2,6-diaminopimelate <=> L-Glutamate + N-Succinyl-L-2-amino-6-oxopimelate in the cytosol. N-Succinyl-L-2,6-Diaminoheptanedioate:2-Oxoglutarate Amino-Transferase (EC 2.6.1.17), encoded by hty:BN2458_PEG1336.
- NAD + tetrahydrodipicolinate <=> Dihydrodipicolinate + NADH + H+ in the cytosol. (S)-2,3,4,5-tetrahydropyridine-2,6-dicarboxylate:NAD(P)+ oxidoreductase (EC 1.3.1.26), encoded by hpyi:K750_04035.
- NADP + tetrahydrodipicolinate <=> NADPH + H+ + Dihydrodipicolinate in the cytosol. (S)-2,3,4,5-tetrahydropyridine-2,6-dicarboxylate:NAD(P)+ oxidoreductase (EC 1.3.1.26), encoded by hpyi:K750_04035.
- N-Succinyl-L-2,6-diaminopimelate + H2O <=> LL-2,6-Diaminopimelate + Succinate in the cytosol. N-Succinyl-LL-2,6-diaminoheptanedioate amidohydrolase (EC 3.5.1.18), encoded by hpyi:K750_07455.
- LL-2,6-Diaminopimelate <=> meso-2,6-Diaminopimelate in the cytosol. DAPE (EC 5.1.1.7), encoded by hpyi:K750_05110.
- meso-2,6-Diaminopimelate + UDP-N-acetylmuramoyl-L-alanyl-D-glutamate + ATP => UDP-N-acetylmuramoyl-L-alanyl-D-gamma-glutamyl-meso-2-6-diaminopimelate + ADP + Phosphate + H+ in the cytosol. Udp-N-Acetylmuramoyl-L-Alanyl-D-Glutamate:(L)-Meso-2,6-Diaminoheptanedioate Gamma-Ligase (Adp-Forming) (EC 6.3.2.13), encoded by hpyi:K750_00955.
- Ala-Ala + ATP + UDP-N-acetylmuramoyl-L-alanyl-D-gamma-glutamyl-meso-2-6-diaminopimelate <=> UDP-N-acetylmuramoyl-L-alanyl-D-glutamyl-6-carboxy-L-lysyl-D-alanyl- D-alanine + ADP + Phosphate + H+ in the cytosol. UDP-N-acetylmuramoyl-L-alanyl-D-glutamyl-meso-2,6-diaminopimeloyl-D-alanyl-D-alanine synthetase (EC 6.3.2.10, 6.3.2.15), encoded by slac:SKTS_14590 or hmo:HM1_1592 or hpyi:K750_06155.
- H+ + meso-2,6-Diaminopimelate => L-Lysine + CO2 in the cytosol. DAP-decarboxylase (EC 4.1.1.20), encoded by hpyi:K750_03025.
- Saccharopine + H2O + NAD <=> NADH + 2-Oxoglutarate + L-Lysine + H+ in the cytosol. N6-(L-1,3-Dicarboxypropyl)-L-Lysine:Nad+ Oxidoreductase (L-Lysine-Forming) (EC 1.5.1.7), encoded by hpyi:K750_01025.

Genes: hpyi:K750_05430, hpyi:K750_04035, hpyi:K750_00955, slac:SKTS_14590, hmo:HM1_1592, hpyi:K750_06155, hpyi:K750_03025, hpyi:K750_07455, hpyi:K750_05110, hty:BN2458_PEG1336, hpyi:K750_01025